Fatty acid degradation in an organism that the file does not name
Subsystem of halo_keggmodel_20 (Halo-GEM), a genome-scale metabolic model of an organism that the file does not name. It holds 34 reactions and 23 genes.

reaction | equation | compartment | EC | gene rule | PMID
R00238: Acetyl-CoA:acetyl-CoA C-acetyltransferase | 2 Acetyl-CoA ⇌ CoA + Acetoacetyl-CoA | system | 2.3.1.9 | g2299 or g3280 or g3298 or g2206 | -
R01975: (S)-3-Hydroxybutanoyl-CoA:NAD+ oxidoreductase | NAD+ + (S)-3-Hydroxybutanoyl-CoA ⇌ NADH + H+ + Acetoacetyl-CoA | system | 1.1.1.35 | g2964 or g3307 or g2965 or g1729 or g1628 | -
R01175: butanoyl-CoA:electron-transfer flavoprotein 2,3-oxidoreductase | FAD + Butanoyl-CoA ⇌ Crotonoyl-CoA + FADH2 | system | 1.3.3.6, 1.3.8.1, 1.3.8.7, 1.3.99.- | g0245 or g3297 or g0165 | -
R03026: (S)-3-hydroxybutanoyl-CoA hydro-lyase | (S)-3-Hydroxybutanoyl-CoA ⇌ H2O + Crotonoyl-CoA | system | 4.2.1.17 | g2964 or g3307 or g2965 or g1729 or g1628 or g2509 or g0244 or g1178 | -
R01177: butanoyl-CoA:acetyl-CoA C-butanoyltransferase | Acetyl-CoA + Butanoyl-CoA ⇌ CoA + 3-Oxohexanoyl-CoA | system | 2.3.1.9, 2.3.1.16 | g2299 or g3280 or g3298 or g3308 or g2206 | -
R04748: (S)-hydroxyhexanoyl-CoA:NAD+ oxidoreductase | NAD+ + (S)-Hydroxyhexanoyl-CoA ⇌ NADH + H+ + 3-Oxohexanoyl-CoA | system | 1.1.1.35, 1.1.1.211 | g3307 | -
R01280: Palmitate:CoA ligase (AMP-forming) | ATP + CoA + Hexadecanoic acid ⇌ Diphosphate + AMP + Palmitoyl-CoA | system | 6.2.1.3 | g3257 | -
R01279: palmitoyl-CoA:electron-transfer flavoprotein 2,3-oxidoreductase | FAD + Palmitoyl-CoA ⇌ FADH2 + trans-Hexadec-2-enoyl-CoA | system | 1.3.3.6, 1.3.8.7, 1.3.8.8, 1.3.8.9 | g0245 or g3297 or g0165 | -
R04738: (S)-3-Hydroxyhexadecanoyl-CoA hydro-lyase | (S)-3-Hydroxyhexadecanoyl-CoA ⇌ H2O + trans-Hexadec-2-enoyl-CoA | system | 4.2.1.17, 4.2.1.74 | g3307 or g1729 or g1628 or g2509 or g0244 or g1178 | -
R01406: long-chain-fatty-acid:[acyl-carrier-protein] ligase (AMP-forming) | ATP + Acyl-carrier protein + Long-chain fatty acid ⇌ Diphosphate + AMP + Long-chain acyl-[acyl-carrier protein] | system | 6.2.1.20 | g2791 | -
R02000: rubredoxin:NAD+ oxidoreductase | NAD+ + H+ + 2 Reduced rubredoxin ⇌ NADH + 2 Oxidized rubredoxin | system | 1.18.1.1, 1.18.1.3, 1.18.1.4 | g1848 or g3198 or g2493 | -
R02487: glutaryl-CoA:electron-transfer flavoprotein 2,3-oxidoreductase (decarboxylating) | FAD + Glutaryl-CoA → CO2 + Crotonoyl-CoA + FADH2 | system | 1.3.8.6 | g2671 | -
R03276: (S)-3-Hydroxybutanoyl-CoA 3-epimerase | (S)-3-Hydroxybutanoyl-CoA ⇌ (R)-3-Hydroxybutanoyl-CoA | system | 5.1.2.3 | g3307 | -
R03777: octanoyl-CoA:electron-transfer flavoprotein 2-oxidoreductase | FAD + Octanoyl-CoA ⇌ FADH2 + trans-Oct-2-enoyl-CoA | system | 1.3.3.6, 1.3.8.7, 1.3.8.8, 1.3.99.- | g0245 or g3297 or g0165 | -
R04746: (S)-Hydroxyoctanoyl-CoA hydro-lyase | (S)-3-Hydroxyoctanoyl-CoA ⇌ H2O + trans-Oct-2-enoyl-CoA | system | 4.2.1.17, 4.2.1.74 | g3307 or g1729 or g1628 or g2509 or g0244 or g1178 | -
R03778: Octanoyl-CoA:acetyl-CoA C-acyltransferase | Acetyl-CoA + Octanoyl-CoA ⇌ CoA + 3-Oxodecanoyl-CoA | system | 2.3.1.16 | g3298 or g3308 or g2206 | -
R03857: lauroyl-CoA:electron-transfer flavoprotein 2,3-oxidoreductase | FAD + Lauroyl-CoA ⇌ FADH2 + 2-trans-Dodecenoyl-CoA | system | 1.3.3.6, 1.3.8.7, 1.3.8.8, 1.3.99.- | g0245 or g3297 or g0165 | -
R04170: (S)-3-Hydroxydodecanoyl-CoA hydro-lyase | (S)-3-Hydroxydodecanoyl-CoA ⇌ H2O + 2-trans-Dodecenoyl-CoA | system | 4.2.1.17, 4.2.1.74 | g3307 or g1729 or g1628 or g2509 or g0244 or g1178 | -
R03858: Lauroyl-CoA:acetyl-CoA C-acyltransferase | Acetyl-CoA + Lauroyl-CoA ⇌ CoA + 3-Oxotetradecanoyl-CoA | system | 2.3.1.16 | g3298 or g3308 or g2206 | -
R04739: (S)-3-Hydroxytetradecanoyl-CoA:NAD+ oxidoreductase | NAD+ + (S)-3-Hydroxytetradecanoyl-CoA ⇌ NADH + 3-Oxotetradecanoyl-CoA | system | 1.1.1.35, 1.1.1.211 | g3307 | -
R03990: tetradecanoyl-CoA:electron-transfer flavoprotein 2,3-oxidoreductase | FAD + Tetradecanoyl-CoA ⇌ FADH2 + trans-Tetradec-2-enoyl-CoA | system | 1.3.3.6, 1.3.8.7, 1.3.8.8, 1.3.8.9 | g0245 or g3297 or g0165 | -
R04740: (S)-3-Hydroxytetradecanoyl-CoA hydro-lyase | (S)-3-Hydroxytetradecanoyl-CoA ⇌ H2O + trans-Tetradec-2-enoyl-CoA | system | 4.2.1.17, 4.2.1.74 | g3307 or g1729 or g1628 or g2509 or g0244 or g1178 | -
R03991: myristoyl-CoA:acetylCoA C-myristoyltransferase | Acetyl-CoA + Tetradecanoyl-CoA ⇌ CoA + 3-Oxopalmitoyl-CoA | system | 2.3.1.16, 2.3.1.155 | g3298 or g3308 or g2206 | -
R04737: (S)-3-Hydroxyhexadecanoyl-CoA:NAD+ oxidoreductase | NAD+ + (S)-3-Hydroxyhexadecanoyl-CoA ⇌ NADH + H+ + 3-Oxopalmitoyl-CoA | system | 1.1.1.35, 1.1.1.211 | g3307 | -
R04121: Fatty acid,reduced-flaboprotein:oxygen oxidoreductase (RH-hydroxylating or -epoxidizing) | Oxygen + Fatty acid + [Reduced NADPH---hemoprotein reductase] → H2O + [Oxidized NADPH---hemoprotein reductase] + alpha-Hydroxy fatty acid | system | 1.14.14.1 | g2410 | -
R04741: (S)-3-hydroxydodecanoyl-CoA:NAD+ oxidoreductase | NAD+ + (S)-3-Hydroxydodecanoyl-CoA ⇌ NADH + H+ + 3-Oxododecanoyl-CoA | system | 1.1.1.35, 1.1.1.211 | g3307 | -
R04742: Decanoyl-CoA:acetyl-CoA C-acyltransferase | Acetyl-CoA + Decanoyl-CoA ⇌ CoA + 3-Oxododecanoyl-CoA | system | 2.3.1.16 | g3298 or g3308 or g2206 | -
R04744: (S)-Hydroxydecanoyl-CoA hydro-lyase | (S)-Hydroxydecanoyl-CoA ⇌ H2O + trans-Dec-2-enoyl-CoA | system | 4.2.1.17, 4.2.1.74 | g3307 or g1729 or g1628 or g2509 or g0244 or g1178 | -
R04754: decanoyl-CoA:electron-transfer flavoprotein 2,3-oxidoreductase | FAD + Decanoyl-CoA ⇌ FADH2 + trans-Dec-2-enoyl-CoA | system | 1.3.3.6, 1.3.8.7, 1.3.8.8, 1.3.99.- | g0245 or g3297 or g0165 | -
R04745: (S)-hydroxyoctanoyl-CoA:NAD+ oxidoreductase | NAD+ + (S)-3-Hydroxyoctanoyl-CoA ⇌ NADH + H+ + 3-Oxooctanoyl-CoA | system | 1.1.1.35, 1.1.1.211 | g3307 | -
R04747: Hexanoyl-CoA:acetyl-CoA C-acyltransferase | Acetyl-CoA + Hexanoyl-CoA ⇌ CoA + 3-Oxooctanoyl-CoA | system | 2.3.1.16 | g3298 or g3308 or g2206 | -
R04749: (S)-Hydroxyhexanoyl-CoA hydro-lyase | (S)-Hydroxyhexanoyl-CoA ⇌ H2O + trans-Hex-2-enoyl-CoA | system | 4.2.1.17, 4.2.1.74 | g3307 or g1729 or g1628 or g2509 or g0244 or g1178 | -
R04751: hexanoyl-CoA:electron-transfer flavoprotein 2,3-oxidoreductase | FAD + Hexanoyl-CoA ⇌ FADH2 + trans-Hex-2-enoyl-CoA | system | 1.3.3.6, 1.3.8.1, 1.3.8.7, 1.3.8.8 | g0245 or g3297 or g0165 | -
R04756: cis,cis-3,6-Dodecadienoyl-CoA delta3-cis-delta2-trans-isomerase | cis,cis-3,6-Dodecadienoyl-CoA ⇌ trans,cis-Lauro-2,6-dienoyl-CoA | system | 5.3.3.8 | g3307 | -